One subsystem of AGORA2 Bacteroides ovatus CL02T12C04, a genome-scale metabolic model of Bacteroides ovatus CL02T12C04, version 2.01: 27 reactions and 62 genes.

1. Allulose 6-phosphate epimerase, EC 5.1.3, 5.1.3.-
   Allulose 6-phosphate <-> D-Fructose 6-phosphate  (cytosol)
   Genes: HMPREF1069_RS00955

2. ADP:D-fructose-6-phosphate 1-phosphotransferase
   ADP + D-Fructose 6-phosphate <-> AMP + D-Fructose 1,6-bisphosphate + H+  (cytosol)
   Genes: HMPREF1069_RS26350 or WP_004322288.1 or HMPREF1069_RS26450 or rbsK [WP_004296454.1]

3. Mannose-6-Phosphate Isomerase, EC 5.3.1.8
   D-Mannose 6-phosphate <-> D-Fructose 6-phosphate  (cytosol)
   Genes: (HMPREF1069_RS07135 or Bovatus_RS01060 [WP_004297466.1]) or HMPREF1069_RS19070
   KEGG R01819; MetaNetX MNXR101382

4. D-Fructose 1-Phosphate D-Glyceraldehyde-3-Phosphate-Lyase, EC 4.1.2.13
   D-Fructose 1-phosphate <-> Dihydroxyacetone phosphate + D-Glyceraldehyde  (cytosol)
   Genes: HMPREF1069_RS17120
   Rhea 30854; KEGG R02568; MetaNetX MNXR99460

5. L-fuculose 1-phosphate aldolase, EC 4.1.2.17
   L-Fuculose 1-phosphate <-> Dihydroxyacetone phosphate + (S)-lactaldehyde  (cytosol)
   Genes: HMPREF1069_RS00170
   MetaNetX MNXR82812

6. Rhamnulose-1-phosphate aldolase, EC 4.1.2.19
   L-Rhamnulose 1-phosphate <-> Dihydroxyacetone phosphate + (S)-lactaldehyde  (cytosol)
   Genes: HMPREF1069_RS20290 or rhaD [WP_004299882.1]
   MetaNetX MNXR84117

7. Triokinase, EC 2.7.1.28
   ATP + D-Glyceraldehyde -> ADP + Glyceraldehyde 3-phosphate + H+  (cytosol)
   Genes: HMPREF1069_RS25120 or HMPREF1069_RS26380 or Bovatus_RS13995 [WP_004323121.1]
   KEGG R01059; MetaNetX MNXR104940

8. Fructose-2, 6-Bisphosphate 2-Phosphatase, EC 3.1.3.46
   beta-D-fructofuranose 2,6-bisphosphate(4-) + H2O -> D-Fructose 6-phosphate + phosphate  (cytosol)
   Genes: HMPREF1069_RS27180 or HMPREF1069_RS27185 or HMPREF1069_RS05785 or Bovatus_RS12840 [WP_004296197.1]
   KEGG R02731; MetaNetX MNXR99466

9. L-fucose isomerase, EC 5.3.1.25
   L-fucose <-> L-fuculose  (cytosol)
   Genes: WP_004317805.1 or HMPREF1069_RS00175
   MetaNetX MNXR2192

10. L-fuculokinase, EC 2.7.1.51
   ATP + L-fuculose -> ADP + L-Fuculose 1-phosphate + H+  (cytosol)
   Genes: HMPREF1069_RS00165
   MetaNetX MNXR2193

11. Hexokinase (D-Mannose:ATP), EC 2.7.1.1, 2.7.1.7
   ATP + D-Mannose -> ADP + H+ + D-Mannose 6-phosphate  (cytosol)
   Rhea 11031; KEGG R01326; MetaNetX MNXR95795

12. Phosphomannomutase, EC 5.4.2.8
   D-Mannose 1-phosphate <-> D-Mannose 6-phosphate  (cytosol)
   Genes: HMPREF1069_RS30080
   Rhea 11143; KEGG R01818; MetaNetX MNXR101729

13. mannose-1-phosphate guanylyltransferase, EC 2.7.7.13
   GTP + H+ + D-Mannose 1-phosphate -> GDP-alpha-D-mannose(2-) + Diphosphate  (cytosol)
   Genes: (Bovatus_RS05710 [WP_004300018.1] or WP_004320760.1 or Bovatus_RS13785 [WP_004296398.1]) or (WP_004320760.1 or Bovatus_RS13785 [WP_004296398.1] or Bovatus_RS05710 [WP_004300018.1])
   Rhea 15232; KEGG R00885; MetaNetX MNXR101375

14. GDP-D-Mannose Dehydratase, EC 4.2.1.47
   GDP-alpha-D-mannose(2-) -> GDP-4-dehydro-6-deoxy-alpha-D-mannose(2-) + H2O  (cytosol)
   Genes: WP_004320765.1 or HMPREF1069_RS12555 or gmd [WP_004297836.1] or HMPREF1069_RS05710
   Rhea 23823; KEGG R00888; MetaNetX MNXR100377

15. GDP-L-Fucose Synthase, EC 1.1.1.271
   GDP-4-dehydro-6-deoxy-alpha-D-mannose(2-) + H+ + NADPH -> GDP-L-fucose(2-) + NADP+  (cytosol)
   Genes: HMPREF1069_RS12550 or HMPREF1069_RS05715
   Rhea 18888; KEGG R05692; MetaNetX MNXR100108

16. Mannose-1-Phosphate Guanylyltransferase (GDP), EC 2.7.7.22
   GDP + H+ + D-Mannose 1-phosphate -> GDP-alpha-D-mannose(2-) + phosphate  (cytosol)
   Genes: (HMPREF1069_RS30505 or HMPREF1069_RS00760 or HMPREF1069_RS12545) or (HMPREF1069_RS12545 or HMPREF1069_RS30505 or HMPREF1069_RS00760)
   Rhea 12908; KEGG R00883; MetaNetX MNXR101376

17. Alpha-galactosidase (EC 3.2.1.22)
   H2O + mannotriose (beta-1,4) <-> D-Galactose + Melibiose  (cytosol)
   Genes: WP_044919279.1 or HMPREF1069_RS10180 or HMPREF1069_RS26065 or HMPREF1069_RS26010 or WP_004320036.1 or HMPREF1069_RS22185 or HMPREF1069_RS25025 or Bovatus_RS17285 [WP_004298248.1] or WP_004323389.1 or WP_004315086.1 or HMPREF1069_RS26210
   MetaNetX MNXR79744

18. D-mannitol dehydrogenase, EC 1.1.1.67, 1.1.1.11
   D-Mannitol + NAD+ <-> D-Fructose + H+ + NADH  (cytosol)
   Genes: HMPREF1069_RS12280 or HMPREF1069_RS28585
   MetaNetX MNXR79224

19. Hexokinase (D-Fructose:ATP), EC 2.7.1.1, 2.7.1.4
   ATP + D-Fructose -> ADP + D-Fructose 6-phosphate + H+  (cytosol)
   KEGG R00867; MetaNetX MNXR100614

20. D-psicose 3-epimerase
   D-Psicose <-> D-Fructose  (cytosol)

21. xylose isomerase, EC 5.3.1.5
   D-glucose <-> D-Fructose  (cytosol)
   Genes: (HMPREF1069_RS02680 or xylA [WP_004295876.1]) or (Bovatus_RS10660 [WP_004299377.1] or HMPREF1069_RS19150)
   MetaNetX MNXR93649

22. Mannuronate reductase
   D-Mannonate + NAD+ <-> H+ + D-Mannuronic acid + NADH  (cytosol)

23. Mannuronate reductase
   D-Mannonate + NADP+ <-> H+ + D-Mannuronic acid + NADPH  (cytosol)

24. L-rhamnose isomerase, EC 5.3.1.14
   L-Rhamnose <-> L-Rhamnulose  (cytosol)
   Genes: (Bovatus_RS18965 [WP_004299875.1] or HMPREF1069_RS20300) or (HMPREF1069_RS20300 or Bovatus_RS18965 [WP_004299875.1])
   MetaNetX MNXR4630

25. rhamnulokinase, EC 2.7.1.5
   ATP + L-Rhamnulose -> ADP + H+ + L-Rhamnulose 1-phosphate  (cytosol)
   Genes: HMPREF1069_RS20305 or WP_004322167.1
   MetaNetX MNXR4631

26. D-Sorbitol Dehydrogenase (D-Fructose Producing), EC 1.1.1.14, 1.1.1.15
   NAD+ + D-glucitol -> D-Fructose + H+ + NADH  (cytosol)
   Genes: WP_004320731.1 or HMPREF1069_RS21160 or HMPREF1069_RS12410 or WP_004322256.1
   KEGG R00875; MetaNetX MNXR104283

27. salicylaldehyde:NAD+ oxidoreductase
   H2O + NAD+ + Salicylaldehyde <-> 2 H+ + NADH + Salicylic acid, o-Hydroxybenzoic acid  (cytosol)
   Genes: Bovatus_RS18350 [WP_004299708.1] or HMPREF1069_RS20920

Genes: HMPREF1069_RS26350, WP_004322288.1, HMPREF1069_RS26450, rbsK, HMPREF1069_RS00955, HMPREF1069_RS17120, HMPREF1069_RS27180, HMPREF1069_RS27185, HMPREF1069_RS05785, Bovatus_RS12840, WP_004317805.1, HMPREF1069_RS00175, HMPREF1069_RS00165, HMPREF1069_RS00170, HMPREF1069_RS12550, HMPREF1069_RS05715, WP_004320765.1, HMPREF1069_RS12555, gmd, HMPREF1069_RS05710, Bovatus_RS05710, WP_004320760.1, Bovatus_RS13785, HMPREF1069_RS30505, HMPREF1069_RS00760, HMPREF1069_RS12545, HMPREF1069_RS07135, Bovatus_RS01060, HMPREF1069_RS19070, WP_044919279.1, HMPREF1069_RS10180, HMPREF1069_RS26065, HMPREF1069_RS26010, WP_004320036.1, HMPREF1069_RS22185, HMPREF1069_RS25025, Bovatus_RS17285, WP_004323389.1, WP_004315086.1, HMPREF1069_RS26210, HMPREF1069_RS12280, HMPREF1069_RS28585, HMPREF1069_RS30080, Bovatus_RS18965, HMPREF1069_RS20300, HMPREF1069_RS20305, WP_004322167.1, HMPREF1069_RS20290, rhaD, WP_004320731.1, HMPREF1069_RS21160, HMPREF1069_RS12410, WP_004322256.1, Bovatus_RS18350, HMPREF1069_RS20920, HMPREF1069_RS25120, HMPREF1069_RS26380, Bovatus_RS13995, HMPREF1069_RS02680, xylA, Bovatus_RS10660, HMPREF1069_RS19150

Subsystem: Fructose and mannose metabolism